Path2Models BMID000000141067: C5-Branched dibasic acid metabolism
Organism: Actinoplanes missouriensis (strain ATCC 14538 / DSM 43046 / CBS 188.64 / JCM 3121 / NCIMB 12654 / NBRC 102363 / 431)
5 reactions and 8 genes.
The model assigns no subsystems; reactions are grouped by the KEGG pathway of their KEGG reaction, so a group may be only a fragment of its pathway. Arrows are two-way because the pipeline did not curate directions.

reaction | equation | compartment | EC | gene rule | PMID
R03898 | H2O + citraconate(2-) <-> D-erythro-3-methylmalate(2-) | intracellular | 4.2.1.35 | AMIS_70950 or AMIS_70960 | -
(2R,3S)-3-methylmalate:NAD+ oxidoreductase | NADH(2-) + CO(2) + 2-oxobutanoate <-> D-erythro-3-methylmalate(2-) + NAD(+) | intracellular | 1.1.1.85, 1.1.1.n5 | AMIS_71170 | -
(R)-2-Methylmalate hydro-lyase | H2O + citraconate(2-) <-> D-citramalate(2-) | intracellular | 4.2.1.35 | AMIS_70950 or AMIS_70960 | -
pyruvate:pyruvate acetaldehydetransferase (decarboxylating) | H(+) + 2 pyruvate <-> CO(2) + 2-acetyllactate | intracellular | 2.2.1.6, 4.1.3.18 | AMIS_71210 or AMIS_71220 or AMIS_71480 | -
Itaconate:CoA ligase (ADP-forming) | CoA + itaconate(2-) + ATP <-> itaconyl-CoA(5-) + ADP + phosphate | intracellular | 6.2.1.5 | AMIS_7160 or AMIS_7170 | -

Genes: AMIS_70950, AMIS_70960, AMIS_71170, AMIS_71210, AMIS_71220, AMIS_71480, AMIS_7160, AMIS_7170